Lipopolysaccharide biosynthesis in Bartonella quintana str. Toulouse
Subsystem of 283165.4 (emmamglass/PATHGENN), a genome-scale metabolic model of Bartonella quintana str. Toulouse. It holds 10 reactions and 11 genes.
The model file names no subsystems; reactions are grouped by the subsystem or pathway that their identifiers have in BiGG, VMH, KEGG or MetaCyc, so a group may be only a fragment of its pathway.
Identifiers like bqu:BQ02230 are KEGG genes, often of other species, which seem to stand in for this genome's matching genes.

- KDO + CTP -> CMP-KDO + PPi + H+ in the cytosol. CTP:3-deoxy-D-manno-octulosonate cytidylyltransferase (EC 2.7.7.38), encoded by bqu:BQ02230.
- CMP-KDO + KDO-lipid IV(A) <-> kdo2-lipid iva + CMP + H+ in the cytosol. Cmp-3-Deoxy-D-Manno-Oct-2-Ulosonate:(Kdo)-Lipid Iva 3-Deoxy-D-Manno-Oct-2-Ulosonate Transferase (EC 2.4.99.13), encoded by bqu:BQ02540.
- kdo2-lipid iva + Dodecanoyl-ACP <-> Lauroyl-KDO2-lipid IV(A) + ACP in the cytosol. LAUROYLACYLTRAN-RXN (EC 2.3.1.-, 2.3.1.241), encoded by bqu:BQ05270.
- UDP-2,3-bis(3-hydroxytetradecanoyl)glucosamine + ACP <-> UDP-3-O-(beta-hydroxymyristoyl)-D-glucosamine + HMA in the cytosol. (3R)-3-Hydroxymyristoyl-[Acyl-Carrier Protein]:Udp-3-O-[(3R)-3-Hydroxymyristoyl]-Alpha-D-Glucosamine N-Acetyltransferase (EC 2.3.1.191), encoded by bqu:BQ06940.
- UDP-3-O-(beta-hydroxymyristoyl)-N-acetylglucosamine + H2O <-> Acetate + UDP-3-O-(beta-hydroxymyristoyl)-D-glucosamine in the cytosol. LpxC deacetylase (EC 3.5.1.108), encoded by bqu:BQ08790.
- UDP-N-acetylglucosamine + H+ + HMA <-> UDP-3-O-(beta-hydroxymyristoyl)-N-acetylglucosamine + ACP in the cytosol. (R)-3-Hydroxytetradecanoly-[Acyl-Carrier-Protein]:Udp-N-Acetyl-Glucosamine 3-O-(3-Hydroxytetradecanoyl)Transferase (EC 2.3.1.129), encoded by bqu:BQ06920.
- CMP-KDO + Lipid IV(A) <-> KDO-lipid IV(A) + CMP + H+ in the cytosol. Cmp-3-Deoxy-D-Manno-Oct-2-Ulosonate:Lipid Iva 3-Deoxy-D-Manno-Oct-2-Ulosonate Transferase (EC 2.4.99.12), encoded by bqu:BQ02540.
- H2O + Phosphoenolpyruvate + D-Arabinose5-phosphate -> 3-Deoxy-D-manno-octulosonate8-phosphate + Phosphate in the cytosol. 2-Dehydro-3-deoxy-D-octonate-8-phosphate (EC 2.5.1.55, 4.1.2.16), encoded by bqu:BQ04870.
- Lipid X + UDP-2,3-bis(3-hydroxytetradecanoyl)glucosamine <-> Lipid A disaccharide + UDP in the cytosol. Udp-2,3-Bis(3-Hydroxytetradecanoyl)Glucosamine:2,3-Bis-(3-Hydroxytetradecanoyl)-Alpha-D-Glucosaminyl-1-Phosphate 2,3-Bis(3-Hydroxytetradecanoyl)-Glucosaminyltransferase (EC 2.4.1.182), encoded by hmc:HYPMC_2860 or bqu:BQ06900.
- Lipid A disaccharide + ATP <-> Lipid IV(A) + ADP + H+ in the cytosol. Lipid-A 4'-Kinase (EC 2.7.1.130), encoded by bqu:BQ02550 or vei:Veis_4893.

Genes: bqu:BQ05270, bqu:BQ06940, bqu:BQ02550, vei:Veis_4893, bqu:BQ02540, bqu:BQ08790, bqu:BQ06920, bqu:BQ02230, bqu:BQ04870, hmc:HYPMC_2860, bqu:BQ06900